AGORA2 Enterococcus faecalis B1843: Aminosugar metabolism
Organism: Enterococcus faecalis B1843
12 reactions and 16 genes.

1. N-Acetylglucosamine Kinase (ACGAMK), EC 2.7.1.59
   N-acetyl-D-glucosamine + ATP → N-acetyl-D-glucosamine 6-phosphate(2-) + ADP + H+  (cytosol)

2. N-Acetylglucosamine-6-Phosphate Deacetylase (AGDC), EC 3.5.1.25
   N-acetyl-D-glucosamine 6-phosphate(2-) + H2O → Acetate + D-Glucosamine 6-phosphate  (cytosol)
   Genes: S9M_RS10490 or S9M_RS19340

3. Glucosamine-6-Phosphate Deaminase (G6PDA), EC 3.5.99.6
   D-Glucosamine 6-phosphate + H2O → D-Fructose 6-phosphate + Ammonium  (cytosol)
   Genes: S9M_RS06240 or S9M_RS06315

4. Glutamine-Fructose-6-Phosphate Transaminase (GF6PTA), EC 2.6.1.16
   D-Fructose 6-phosphate + L-glutamine → D-Glucosamine 6-phosphate + L-glutamate  (cytosol)
   Genes: 1157352.3.2069.peg

5. N-acetylmannosamine 6-phosphate epimerase (AMANAPEr), EC 5.1.3.9
   N-acetyl-D-mannosamine 6-phosphate(2-) ⇌ N-acetyl-D-glucosamine 6-phosphate(2-)  (cytosol)
   Genes: S9M_RS06680

6. UDP-N-Acetylglucosamine Diphosphorylase (UAGDP), EC 2.7.7.23
   N-Acetyl-D-glucosamine 1-phosphate + H+ + UTP → Diphosphate + UDP-N-acetyl-alpha-D-glucosamine(2-)  (cytosol)
   Genes: 1157352.3.101_5_4.peg

7. UDP-N-acetylglucosamine 2-epimerase (UAG2E), EC 5.1.3.14
   UDP-N-acetyl-alpha-D-glucosamine(2-) ⇌ UDP-N-acetyl-D-mannosamine  (cytosol)
   Genes: S9M_RS18415

8. beta-1,4-N-acetylmannosaminyltransferase (UACMAMAT), EC 2.4.1.187
   UDP-N-acetyl-D-mannosamine + Undecaprenyl diphospho N-acetyl-glucosamine ⇌ N-Acetyl-beta-D-mannosaminyl-1,4-N-acetyl-D- glucosaminyldiphosphoundecaprenol + H+ + UDP  (cytosol)
   Genes: S9M_RS09800

9. UDP-N-acetyl-D-glucosamine 2-epimerase (Hydrolysis) (UAG2EMA), EC 3.2.1.183, 5.1.3.14, 5.1.3.7
   H2O + UDP-N-acetyl-alpha-D-glucosamine(2-) ⇌ N-acetyl-D-mannosamine + H+ + UDP  (cytosol)
   Genes: S9M_RS18415

10. UDP-N-Acetylglucosamine 4-Epimerase (UAG4E), EC 5.1.3.7
   UDP-N-acetyl-alpha-D-glucosamine(2-) ⇌ UDP-N-acetyl-D-galactosamine(2-)  (cytosol)
   Genes: S9M_RS09300 or S9M_RS17035 or S9M_RS14565 or S9M_RS07205

11. UDP-N-acetylglucosamine 1-carboxyvinyltransferase (EC 2.5.1.7) (UAGCVT_r)
   Phosphoenolpyruvate + UDP-N-acetyl-alpha-D-glucosamine(2-) ⇌ phosphate + UDP-N-acetyl-3-O-(1-carboxyvinyl)-D-glucosamine  (cytosol)
   Genes: S9M_RS09780 or S9M_RS16215

12. UDPgalactopyranose mutase (UDPGALM), EC 5.4.99.9
   UDP-D-galactose(2-) → UDP-D-galacto-1,4-furanose  (cytosol)
   Genes: S9M_RS15830

Genes: S9M_RS10490, S9M_RS19340, S9M_RS06680, S9M_RS06240, S9M_RS06315, 1157352.3.2069.peg, S9M_RS09800, S9M_RS18415, S9M_RS09300, S9M_RS17035, S9M_RS14565, S9M_RS07205, S9M_RS09780, S9M_RS16215, 1157352.3.101_5_4.peg, S9M_RS15830